alkane biosynthesis I in Nostoc punctiforme
Subsystem of Nostoc-punctiforme (paromita98/RECONSTRUCTION-OF-GENOME-SCALE-METABOLIC-MODEL), a genome-scale metabolic model of Nostoc punctiforme. It holds 5 reactions and 1 gene.

reaction | equation | compartment | EC | gene rule | PMID
rxn02647_c0: Octadecanal alkane-lyase | H+ + Octadecanal => CO + Heptadecane | cytosol | 4.1.99.5 | NC_010628_1_2098108_2097413 | -
rxn08014_c0: myristate-[acyl-carrier-protein] ligase | ATP + ACP + Myristic acid => PPi + H+ + AMP + Myristoyl-ACP | cytosol | 6.2.1.20 | - | -
rxn08020_c0: laurate-[acyl-carrier-protein] ligase | ATP + ACP + ddca => PPi + H+ + AMP + Dodecanoyl-ACP | cytosol | 6.2.1.20 | - | -
rxn08021_c0: acyl-[acyl-carrier-protein] synthetase  (n-C10:0) | ATP + ACP + Decanoate => PPi + H+ + AMP + Decanoyl-ACP | cytosol | 6.2.1.20 | - | -
rxn08022_c0: acyl-[acyl-carrier-protein] synthetase  (n-C8:0) | ATP + ACP + octanoate => PPi + H+ + AMP + Octanoyl-ACP | cytosol | 6.2.1.20 | - | -